miBC2022_Pumilibacter_muris_CLA_AA_M08-draft (thh32/MiMiC2), a genome-scale metabolic model of an organism or community that the file does not name: subsystems with one or two reactions (part 4 of 4)

dTDP-D-ravidosamine and dTDP-4-acetyl-D-ravidosamine biosynthesis
- Glucose-1-phosphate + TTP <-> PPi + dTDPglucose in the cytosol. dTTP:alpha-D-glucose-1-phosphate thymidylyltransferase (EC 2.7.7.24), encoded by NODE_3_length_264418_cov_367.729160_228322_229173.
- dTDPglucose -> H2O + dTDP-4-oxo-6-deoxy-D-glucose in the cytosol. dTDPglucose 4,6-hydro-lyase (EC 4.2.1.46), encoded by NODE_3_length_264418_cov_367.729160_229235_230215.

dTDP-L-daunosamine biosynthesis
- Glucose-1-phosphate + TTP <-> PPi + dTDPglucose in the cytosol. dTTP:alpha-D-glucose-1-phosphate thymidylyltransferase (EC 2.7.7.24), encoded by NODE_3_length_264418_cov_367.729160_228322_229173.
- dTDPglucose -> H2O + dTDP-4-oxo-6-deoxy-D-glucose in the cytosol. dTDPglucose 4,6-hydro-lyase (EC 4.2.1.46), encoded by NODE_3_length_264418_cov_367.729160_229235_230215.

phenylethanol biosynthesis
- H+ + NADH + Propanal <-> NAD + Optal in the cytosol. Propane-1,3-diol:NAD+ 1-oxidoreductase (EC 1.1.1.202), encoded by NODE_4_length_220726_cov_371.739609_109329_111899.

glycerol degradation III
- H+ + NADH + Propanal <-> NAD + Optal in the cytosol. Propane-1,3-diol:NAD+ 1-oxidoreductase (EC 1.1.1.202), encoded by NODE_4_length_220726_cov_371.739609_109329_111899.
- NAD + 1,3-Propanediol <-> H+ + NADH + 3-Hydroxypropanal in the cytosol. propane-1,3-diol:NAD+ 1-oxidoreductase (EC 1.1.1.202), encoded by NODE_4_length_220726_cov_371.739609_109329_111899.

acetaldehyde biosynthesis I
- H+ + NADH + Propanal <-> NAD + Optal in the cytosol. Propane-1,3-diol:NAD+ 1-oxidoreductase (EC 1.1.1.202), encoded by NODE_4_length_220726_cov_371.739609_109329_111899.

salidroside biosynthesis
- H+ + NADH + Propanal <-> NAD + Optal in the cytosol. Propane-1,3-diol:NAD+ 1-oxidoreductase (EC 1.1.1.202), encoded by NODE_4_length_220726_cov_371.739609_109329_111899.

heme degradation I
- NAD + Bilirubin <-> H+ + NADH + Biliverdin in the cytosol. Bilirubin:NAD+ oxidoreductase (EC 1.3.1.24), encoded by NODE_2_length_407529_cov_358.911617_174533_173286 or NODE_2_length_407529_cov_358.911617_320629_319370 or NODE_4_length_220726_cov_371.739609_201843_203087 or NODE_9_length_77316_cov_345.097645_42451_41219.
- NADP + Bilirubin <-> H+ + NADPH + Biliverdin in the cytosol. Bilirubin:NADP+ oxidoreductase (EC 1.3.1.24), encoded by NODE_2_length_407529_cov_358.911617_174533_173286 or NODE_2_length_407529_cov_358.911617_320629_319370 or NODE_4_length_220726_cov_371.739609_201843_203087 or NODE_9_length_77316_cov_345.097645_42451_41219.

D-xylose degradation IV
- D-Xylonate -> H2O + 2-Dehydro-3-deoxy-D-xylonate in the cytosol. D-Xylonate hydro-lyase (EC 4.2.1.82), encoded by NODE_5_length_212698_cov_356.816241_47686_49347.

L-arabinose degradation IV
- L-Arabinonate -> H2O + 2-Dehydro-3-deoxy-L-pentonate in the cytosol. L-Arabinonate hydro-lyase (EC 4.2.1.25), encoded by NODE_5_length_212698_cov_356.816241_47686_49347.

type IV lipoteichoic acid biosynthesis (S. pneumoniae)
- CTP + Ribitol 5-phosphate <-> H+ + PPi + CDP-ribitol in the cytosol. CTP:D-ribitol-5-phosphate cytidylyltransferase (EC 2.7.7.40), encoded by NODE_3_length_264418_cov_367.729160_225138_225854.

alpha-dystroglycan glycosylation
- CTP + Ribitol 5-phosphate <-> H+ + PPi + CDP-ribitol in the cytosol. CTP:D-ribitol-5-phosphate cytidylyltransferase (EC 2.7.7.40), encoded by NODE_3_length_264418_cov_367.729160_225138_225854.

D-galactonate degradation
- D-Galactonate -> H2O + 2-Dehydro-3-deoxy-D-galactonate in the cytosol. D-Galactonate hydro-lyase (EC 4.2.1.140, 4.2.1.6), encoded by NODE_5_length_212698_cov_356.816241_47686_49347.

nicotinate degradation III
- 2,3-Dimethylmalate <-> H2O + Dimethylmaleic acid in the cytosol. (2R,3S)-2,3-dimethylmalate hydro-lyase (dimethylmaleate-forming) (EC 4.2.1.85), encoded by (NODE_3_length_264418_cov_367.729160_202343_204232 or NODE_5_length_212698_cov_356.816241_49407_50645) and NODE_5_length_212698_cov_356.816241_50701_51165.

biotin biosynthesis from 8-amino-7-oxononanoate II
- CO2 + ATP + 7-8-Diaminononanoate -> 3 H+ + ADP + Phosphate + Dethiobiotin in the cytosol. 7,8-Diaminononanoate:carbon-dioxide cyclo-ligase (EC 6.3.3.3), no gene assigned.
- 2 S-Adenosyl-L-methionine + Dethiobiotin + 2 Reducedferredoxin + S -> 2 L-Methionine + BIOT + 2 5'-Deoxyadenosine + 2 Oxidizedferredoxin in the cytosol. Dethiobiotin:sulfur sulfurtransferase (EC 2.8.1.6), encoded by NODE_9_length_77316_cov_345.097645_31837_30887.

biotin biosynthesis from 8-amino-7-oxononanoate III
- CO2 + ATP + 7-8-Diaminononanoate -> 3 H+ + ADP + Phosphate + Dethiobiotin in the cytosol. 7,8-Diaminononanoate:carbon-dioxide cyclo-ligase (EC 6.3.3.3), no gene assigned.
- 2 S-Adenosyl-L-methionine + Dethiobiotin + 2 Reducedferredoxin + S -> 2 L-Methionine + BIOT + 2 5'-Deoxyadenosine + 2 Oxidizedferredoxin in the cytosol. Dethiobiotin:sulfur sulfurtransferase (EC 2.8.1.6), encoded by NODE_9_length_77316_cov_345.097645_31837_30887.

fructose degradation
- ATP + D-Tagatose 6-phosphate -> H+ + ADP + D-Tagatose 1,6-biphosphate in the cytosol. ATP:D-tagatose-6-phosphate 1-phosphotransferase (EC 2.7.1.11), encoded by NODE_4_length_220726_cov_371.739609_54558_53500 or NODE_6_length_177743_cov_364.781247_169239_170195.

coenzyme A biosynthesis II (eukaryotic)
- H+ + (R)-4'-Phosphopantothenoyl-L-cysteine -> CO2 + Phosphopantetheine in the cytosol. N-[(R)-4'-Phosphopantothenoyl]-L-cysteine carboxy-lyase (EC 4.1.1.36), encoded by NODE_1_length_542186_cov_348.989008_282679_283851.

L-carnitine biosynthesis
- H2O + NAD + 4-Trimethylammoniobutanal <-> 2 H+ + NADH + gamma-butyrobetaine in the cytosol. 4-Trimethylammoniobutanal:NAD+ 1-oxidoreductase (EC 1.2.1.3, 1.1.1.70), encoded by NODE_4_length_220726_cov_371.739609_109329_111899.

4-nitrotoluene degradation I
- H2O + NAD + Protocatechuatealdehyde <-> 2 H+ + NADH + Homoprotocatechuate in the cytosol. 3,4-Dihydroxyphenylacetaldehyde:NAD+ oxidoreductase (EC 1.2.1.3, 1.1.1.70), encoded by NODE_4_length_220726_cov_371.739609_109329_111899.

p-cymene degradation to p-cumate
- H2O + NAD + Protocatechuatealdehyde <-> 2 H+ + NADH + Homoprotocatechuate in the cytosol. 3,4-Dihydroxyphenylacetaldehyde:NAD+ oxidoreductase (EC 1.2.1.3, 1.1.1.70), encoded by NODE_4_length_220726_cov_371.739609_109329_111899.

(-)-dehydrodiconiferyl alcohol degradation
- H2O + NAD + Protocatechuatealdehyde <-> 2 H+ + NADH + Homoprotocatechuate in the cytosol. 3,4-Dihydroxyphenylacetaldehyde:NAD+ oxidoreductase (EC 1.2.1.3, 1.1.1.70), encoded by NODE_4_length_220726_cov_371.739609_109329_111899.

L-proline biosynthesis I
- H+ + NADPH + L-Glutamyl 5-phosphate -> Phosphate + NADP + L-Glutamate5-semialdehyde in the cytosol. L-glutamate-5-semialdehyde:NADP+ 5-oxidoreductase (phosphorylating) (EC 1.2.1.41), encoded by NODE_1_length_542186_cov_348.989008_476242_475019.
- NADPH + L-Glutamyl 1-phosphate -> Phosphate + NADP + L-Glutamate1-semialdehyde in the cytosol. (S)-4-Amino-5-oxopentanoate:NADP+ 5-oxidoreductase (EC 1.2.1.41), encoded by NODE_1_length_542186_cov_348.989008_476242_475019.

L-Ndelta-acetylornithine biosynthesis
- H+ + NADPH + L-Glutamyl 5-phosphate -> Phosphate + NADP + L-Glutamate5-semialdehyde in the cytosol. L-glutamate-5-semialdehyde:NADP+ 5-oxidoreductase (phosphorylating) (EC 1.2.1.41), encoded by NODE_1_length_542186_cov_348.989008_476242_475019.
- NADPH + L-Glutamyl 1-phosphate -> Phosphate + NADP + L-Glutamate1-semialdehyde in the cytosol. (S)-4-Amino-5-oxopentanoate:NADP+ 5-oxidoreductase (EC 1.2.1.41), encoded by NODE_1_length_542186_cov_348.989008_476242_475019.

2,5-xylenol and 3,5-xylenol degradation
- D-Citramalate <-> H2O + Citraconate in the cytosol. (R)-2-Methylmalate hydro-lyase (EC 4.2.1.35), encoded by NODE_5_length_212698_cov_356.816241_49407_50645.

L-serine biosynthesis I
- 2-Oxoglutarate + phosphoserine <-> L-Glutamate + 3-Phosphonooxypyruvate in the cytosol. 3-Phosphoserine:2-oxoglutarate aminotransferase (EC 2.6.1.52), encoded by NODE_7_length_161188_cov_341.758775_16411_17484.
- 2-Oxoglutarate + 4-(Phosphonooxy)-threonine <-> L-Glutamate + 2-Oxo-3-hydroxy-4-phosphobutanoate in the cytosol. O-Phospho-4-hydroxy-L-threonine:2-oxoglutarate aminotransferase (EC 2.6.1.52), encoded by NODE_7_length_161188_cov_341.758775_16411_17484.

L-arginine degradation II (AST pathway)
- 2-Oxoglutarate + N2-Succinyl-L-ornithine <-> L-Glutamate + N-Succinyl-L-glutamate 5-semialdehyde in the cytosol. N2-succinyl-L-ornithine:2-oxoglutarate 5-aminotransferase (EC 2.6.1.81), encoded by NODE_5_length_212698_cov_356.816241_26456_27637.

2FLHYD
- H2O + Methyl-2-alpha-L-fucopyranosyl-beta-D-galactoside -> L-Fucose + Methyl beta-D-galactoside in the cytosol. 2-alpha-L-FUcopyranosyl-beta-D-galactoside fucohydrolase (EC 3.2.1.63), encoded by NODE_8_length_80376_cov_360.913262_50380_48104.
- H2O + 2-Fucosyllactose-c0 -> LACT + L-Fucose in the cytosol. 1,2-alpha-L-fucosidase (HMO) (EC 3.2.1.63), encoded by NODE_8_length_80376_cov_360.913262_50380_48104.

PYR-TO-BUT-NADPH
- 2 H+ + NADPH + Acetoacetyl-CoA -> NADP + 3-Hydroxybutanoyl-CoA in the cytosol. (S)-3-Hydroxybutanoyl-CoA:NADP+ oxidoreductase (EC 1.1.1.36), encoded by NODE_2_length_407529_cov_358.911617_331462_330749.

toluene degradation to benzoyl-CoA (anaerobic)
- Fumarate + Toluol -> Benzylsuccinate in the cytosol. Benzylsuccinate fumarate-lyase (EC 4.1.99.11), encoded by NODE_5_length_212698_cov_356.816241_157479_154993.

L-tyrosine biosynthesis II
- 2-Oxoglutarate + Pretyrosine <-> L-Glutamate + Prephenate in the cytosol. L-arogenate:2-oxoglutarate aminotransferase (EC 2.6.1.79), encoded by NODE_2_length_407529_cov_358.911617_253705_252512.

L-phenylalanine biosynthesis II
- 2-Oxoglutarate + Pretyrosine <-> L-Glutamate + Prephenate in the cytosol. L-arogenate:2-oxoglutarate aminotransferase (EC 2.6.1.79), encoded by NODE_2_length_407529_cov_358.911617_253705_252512.

L-tyrosine biosynthesis III
- 2-Oxoglutarate + Pretyrosine <-> L-Glutamate + Prephenate in the cytosol. L-arogenate:2-oxoglutarate aminotransferase (EC 2.6.1.79), encoded by NODE_2_length_407529_cov_358.911617_253705_252512.

flavin biosynthesis II (archaea)
- 3 H2O + GTP -> 2 H+ + 2 Phosphate + 2-Amino-5-formylamino-6-(5-phosphoribosylamino)pyrimidin-4(3H)-one in the cytosol. GTP 8,9-hydrolase (phosphate-forming) (EC 3.5.4.29), encoded by NODE_3_length_264418_cov_367.729160_136837_136277.

candicidin biosynthesis
- Acetyl-CoA + carboxybiotin -> Malonyl-CoA + BIOT in the cytosol. Acetyl-CoA carbon-dioxide ligase (EC 2.1.3.15), encoded by NODE_2_length_407529_cov_358.911617_326314_325568 and NODE_2_length_407529_cov_358.911617_327260_326436.
- Acetyl-CoA + Carboxybiotin-carboxyl-carrier protein -> Malonyl-CoA + Holo-[carboxylase] in the cytosol. Acetyl-CoA:carbon-dioxide ligase (ADP-forming) (EC 2.1.3.15), encoded by NODE_2_length_407529_cov_358.911617_326314_325568 and NODE_2_length_407529_cov_358.911617_327260_326436.

fatty acid biosynthesis (plant mitochondria)
- Malonyl-CoA + ACP -> CoA + Malonyl-acyl-carrierprotein- in the cytosol. Malonyl-CoA:[acyl-carrier-protein] S-malonyltransferase (EC 2.3.1.39), no gene assigned.

mupirocin biosynthesis
- Malonyl-CoA + ACP -> CoA + Malonyl-acyl-carrierprotein- in the cytosol. Malonyl-CoA:[acyl-carrier-protein] S-malonyltransferase (EC 2.3.1.39), no gene assigned.

bryostatin biosynthesis
- Malonyl-CoA + ACP -> CoA + Malonyl-acyl-carrierprotein- in the cytosol. Malonyl-CoA:[acyl-carrier-protein] S-malonyltransferase (EC 2.3.1.39), no gene assigned.

pederin biosynthesis
- Malonyl-CoA + ACP -> CoA + Malonyl-acyl-carrierprotein- in the cytosol. Malonyl-CoA:[acyl-carrier-protein] S-malonyltransferase (EC 2.3.1.39), no gene assigned.

pyruvate fermentation to butanoate
- CO2 + H+ + Acetyl-CoA + 2 Reducedferredoxin <-> Pyruvate + CoA + 2 Oxidizedferredoxin in the cytosol. pyruvate ferredoxin oxidoreductase (EC 1.2.7.1), encoded by NODE_5_length_212698_cov_356.816241_124226_127750.

pyruvate fermentation to acetone
- CO2 + H+ + Acetyl-CoA + 2 Reducedferredoxin <-> Pyruvate + CoA + 2 Oxidizedferredoxin in the cytosol. pyruvate ferredoxin oxidoreductase (EC 1.2.7.1), encoded by NODE_5_length_212698_cov_356.816241_124226_127750.

isopropanol biosynthesis (engineered)
- CO2 + H+ + Acetyl-CoA + 2 Reducedferredoxin <-> Pyruvate + CoA + 2 Oxidizedferredoxin in the cytosol. pyruvate ferredoxin oxidoreductase (EC 1.2.7.1), encoded by NODE_5_length_212698_cov_356.816241_124226_127750.

PWY-8189
- CO2 + H+ + Acetyl-CoA + 2 Reducedferredoxin <-> Pyruvate + CoA + 2 Oxidizedferredoxin in the cytosol. pyruvate ferredoxin oxidoreductase (EC 1.2.7.1), encoded by NODE_5_length_212698_cov_356.816241_124226_127750.

PYR-ACCOA-FROX
- CO2 + H+ + Acetyl-CoA + 2 Reducedferredoxin <-> Pyruvate + CoA + 2 Oxidizedferredoxin in the cytosol. pyruvate ferredoxin oxidoreductase (EC 1.2.7.1), encoded by NODE_5_length_212698_cov_356.816241_124226_127750.

arachidonate biosynthesis I (6-desaturase, lower eukaryotes)
- 2-Lysolecithin + Acyl-CoA -> H+ + CoA + Lecithin in the cytosol. Acyl-CoA:1-acyl-sn-glycero-3-phosphocholine O-acyltransferase (EC 2.3.1.23), encoded by NODE_2_length_407529_cov_358.911617_261838_260843.
- Acyl-CoA + 1-Alkyl-sn-glycero-3-phosphocholine -> H+ + CoA + 1-Radyl-2-acyl-sn-glycero-3-phosphocholine in the cytosol. Acyl-CoA:1-alkyl-sn-glycero-3-phosphocholine O-acyltransferase (EC 2.3.1.23), encoded by NODE_2_length_407529_cov_358.911617_261838_260843.

dimorphecolate biosynthesis
- 2-Lysolecithin + Acyl-CoA -> H+ + CoA + Lecithin in the cytosol. Acyl-CoA:1-acyl-sn-glycero-3-phosphocholine O-acyltransferase (EC 2.3.1.23), encoded by NODE_2_length_407529_cov_358.911617_261838_260843.
- Acyl-CoA + 1-Alkyl-sn-glycero-3-phosphocholine -> H+ + CoA + 1-Radyl-2-acyl-sn-glycero-3-phosphocholine in the cytosol. Acyl-CoA:1-alkyl-sn-glycero-3-phosphocholine O-acyltransferase (EC 2.3.1.23), encoded by NODE_2_length_407529_cov_358.911617_261838_260843.

linoleate biosynthesis I (plants)
- 2-Lysolecithin + Acyl-CoA -> H+ + CoA + Lecithin in the cytosol. Acyl-CoA:1-acyl-sn-glycero-3-phosphocholine O-acyltransferase (EC 2.3.1.23), encoded by NODE_2_length_407529_cov_358.911617_261838_260843.
- Acyl-CoA + 1-Alkyl-sn-glycero-3-phosphocholine -> H+ + CoA + 1-Radyl-2-acyl-sn-glycero-3-phosphocholine in the cytosol. Acyl-CoA:1-alkyl-sn-glycero-3-phosphocholine O-acyltransferase (EC 2.3.1.23), encoded by NODE_2_length_407529_cov_358.911617_261838_260843.

hydroxylated fatty acid biosynthesis (plants)
- 2-Lysolecithin + Acyl-CoA -> H+ + CoA + Lecithin in the cytosol. Acyl-CoA:1-acyl-sn-glycero-3-phosphocholine O-acyltransferase (EC 2.3.1.23), encoded by NODE_2_length_407529_cov_358.911617_261838_260843.
- Acyl-CoA + 1-Alkyl-sn-glycero-3-phosphocholine -> H+ + CoA + 1-Radyl-2-acyl-sn-glycero-3-phosphocholine in the cytosol. Acyl-CoA:1-alkyl-sn-glycero-3-phosphocholine O-acyltransferase (EC 2.3.1.23), encoded by NODE_2_length_407529_cov_358.911617_261838_260843.

phosphatidylcholine acyl editing
- 2-Lysolecithin + Acyl-CoA -> H+ + CoA + Lecithin in the cytosol. Acyl-CoA:1-acyl-sn-glycero-3-phosphocholine O-acyltransferase (EC 2.3.1.23), encoded by NODE_2_length_407529_cov_358.911617_261838_260843.
- Acyl-CoA + 1-Alkyl-sn-glycero-3-phosphocholine -> H+ + CoA + 1-Radyl-2-acyl-sn-glycero-3-phosphocholine in the cytosol. Acyl-CoA:1-alkyl-sn-glycero-3-phosphocholine O-acyltransferase (EC 2.3.1.23), encoded by NODE_2_length_407529_cov_358.911617_261838_260843.

icosapentaenoate biosynthesis I (lower eukaryotes)
- 2-Lysolecithin + Acyl-CoA -> H+ + CoA + Lecithin in the cytosol. Acyl-CoA:1-acyl-sn-glycero-3-phosphocholine O-acyltransferase (EC 2.3.1.23), encoded by NODE_2_length_407529_cov_358.911617_261838_260843.
- Acyl-CoA + 1-Alkyl-sn-glycero-3-phosphocholine -> H+ + CoA + 1-Radyl-2-acyl-sn-glycero-3-phosphocholine in the cytosol. Acyl-CoA:1-alkyl-sn-glycero-3-phosphocholine O-acyltransferase (EC 2.3.1.23), encoded by NODE_2_length_407529_cov_358.911617_261838_260843.

docosahexaenoate biosynthesis I (lower eukaryotes)
- 2-Lysolecithin + Acyl-CoA -> H+ + CoA + Lecithin in the cytosol. Acyl-CoA:1-acyl-sn-glycero-3-phosphocholine O-acyltransferase (EC 2.3.1.23), encoded by NODE_2_length_407529_cov_358.911617_261838_260843.
- Acyl-CoA + 1-Alkyl-sn-glycero-3-phosphocholine -> H+ + CoA + 1-Radyl-2-acyl-sn-glycero-3-phosphocholine in the cytosol. Acyl-CoA:1-alkyl-sn-glycero-3-phosphocholine O-acyltransferase (EC 2.3.1.23), encoded by NODE_2_length_407529_cov_358.911617_261838_260843.

phospholipid remodeling (phosphatidylethanolamine, yeast)
- 2-Lysolecithin + Acyl-CoA -> H+ + CoA + Lecithin in the cytosol. Acyl-CoA:1-acyl-sn-glycero-3-phosphocholine O-acyltransferase (EC 2.3.1.23), encoded by NODE_2_length_407529_cov_358.911617_261838_260843.
- Acyl-CoA + 1-Alkyl-sn-glycero-3-phosphocholine -> H+ + CoA + 1-Radyl-2-acyl-sn-glycero-3-phosphocholine in the cytosol. Acyl-CoA:1-alkyl-sn-glycero-3-phosphocholine O-acyltransferase (EC 2.3.1.23), encoded by NODE_2_length_407529_cov_358.911617_261838_260843.

phospholipid remodeling (phosphatidylcholine, yeast)
- 2-Lysolecithin + Acyl-CoA -> H+ + CoA + Lecithin in the cytosol. Acyl-CoA:1-acyl-sn-glycero-3-phosphocholine O-acyltransferase (EC 2.3.1.23), encoded by NODE_2_length_407529_cov_358.911617_261838_260843.
- Acyl-CoA + 1-Alkyl-sn-glycero-3-phosphocholine -> H+ + CoA + 1-Radyl-2-acyl-sn-glycero-3-phosphocholine in the cytosol. Acyl-CoA:1-alkyl-sn-glycero-3-phosphocholine O-acyltransferase (EC 2.3.1.23), encoded by NODE_2_length_407529_cov_358.911617_261838_260843.

phosphatidylcholine biosynthesis VII
- 2-Lysolecithin + Acyl-CoA -> H+ + CoA + Lecithin in the cytosol. Acyl-CoA:1-acyl-sn-glycero-3-phosphocholine O-acyltransferase (EC 2.3.1.23), encoded by NODE_2_length_407529_cov_358.911617_261838_260843.
- Acyl-CoA + 1-Alkyl-sn-glycero-3-phosphocholine -> H+ + CoA + 1-Radyl-2-acyl-sn-glycero-3-phosphocholine in the cytosol. Acyl-CoA:1-alkyl-sn-glycero-3-phosphocholine O-acyltransferase (EC 2.3.1.23), encoded by NODE_2_length_407529_cov_358.911617_261838_260843.

ricinoleate biosynthesis
- 2-Lysolecithin + Acyl-CoA -> H+ + CoA + Lecithin in the cytosol. Acyl-CoA:1-acyl-sn-glycero-3-phosphocholine O-acyltransferase (EC 2.3.1.23), encoded by NODE_2_length_407529_cov_358.911617_261838_260843.
- Acyl-CoA + 1-Alkyl-sn-glycero-3-phosphocholine -> H+ + CoA + 1-Radyl-2-acyl-sn-glycero-3-phosphocholine in the cytosol. Acyl-CoA:1-alkyl-sn-glycero-3-phosphocholine O-acyltransferase (EC 2.3.1.23), encoded by NODE_2_length_407529_cov_358.911617_261838_260843.

monoacylglycerol metabolism (yeast)
- Acyl-CoA + 2-Glyceride -> H+ + CoA + 1,2-Diacyl-sn-glycerol in the cytosol. Acyl-CoA:2-acylglycerol O-acyltransferase (EC 2.3.1.22), encoded by NODE_5_length_212698_cov_356.816241_147743_147147.
- Acyl-CoA + Glyceride -> H+ + CoA + 1,2-Diacyl-sn-glycerol in the cytosol. Acyl-CoA:2-acylglycerol O-acyltransferase (EC 2.3.1.22), encoded by NODE_5_length_212698_cov_356.816241_147743_147147.

starch degradation IV
- H2O + Cyclomaltodextrin <-> Maltodextrin in the cytosol. Cyclomaltodextrin dextrin-hydrolase (decyclizing) (EC 3.2.1.54, 3.2.1.12, 3.2.1.13), encoded by NODE_2_length_407529_cov_358.911617_25357_23864 or NODE_3_length_264418_cov_367.729160_171918_173522.

L-selenocysteine biosynthesis I (bacteria)
- ATP + L-Serine + tRNA(Ser) <-> 2 H+ + AMP + PPi + L-Seryl-tRNA(Ser) in the cytosol. L-Serine:tRNA(Ser) ligase (AMP-forming) (EC 6.1.1.11), encoded by NODE_3_length_264418_cov_367.729160_216730_217968.

L-selenocysteine biosynthesis II (archaea and eukaryotes)
- ATP + L-Serine + tRNA(Ser) <-> 2 H+ + AMP + PPi + L-Seryl-tRNA(Ser) in the cytosol. L-Serine:tRNA(Ser) ligase (AMP-forming) (EC 6.1.1.11), encoded by NODE_3_length_264418_cov_367.729160_216730_217968.

queuosine biosynthesis
- Base Q + tRNA guanine <-> H+ + Guanine + tRNA queuine in the cytosol. tRNA-guanine:queuine tRNA-ribosyltransferase (EC 2.4.2.29), encoded by NODE_1_length_542186_cov_348.989008_465127_464036.

queuosine biosynthesis III (queuosine salvage)
- Base Q + tRNA guanine <-> H+ + Guanine + tRNA queuine in the cytosol. tRNA-guanine:queuine tRNA-ribosyltransferase (EC 2.4.2.29), encoded by NODE_1_length_542186_cov_348.989008_465127_464036.

mRNA capping I
- GTP + (5')ppPur-mRNA <-> H+ + PPi + G(5')pppR-RNA in the cytosol. GTP:mRNA guanylyltransferase (EC 2.7.7.50), encoded by NODE_10_length_57363_cov_359.215393_55433_57139 or NODE_2_length_407529_cov_358.911617_22721_20496.
- S-Adenosyl-L-methionine + G(5')pppR-RNA <-> S-Adenosyl-homocysteine + m7G(5')pppR-RNA in the cytosol. S-Adenosyl-L-methionine:mRNA (guanine-N7-)-methyltransferase (EC 2.1.1.56), encoded by NODE_10_length_57363_cov_359.215393_55433_57139 or NODE_2_length_407529_cov_358.911617_22721_20496.

acyl-[acyl-carrier protein] thioesterase pathway
- H2O + Dodecanoyl-ACP -> H+ + ACP + ddca in the cytosol. Dodecanoyl-[acyl-carrier-protein] hydrolase (EC 3.1.2.21), encoded by NODE_2_length_407529_cov_358.911617_22757_20496.

oleate biosynthesis I (plants)
- H2O + Dodecanoyl-ACP -> H+ + ACP + ddca in the cytosol. Dodecanoyl-[acyl-carrier-protein] hydrolase (EC 3.1.2.21), encoded by NODE_2_length_407529_cov_358.911617_22757_20496.

palmitoleate biosynthesis II (plants and bacteria)
- H2O + Dodecanoyl-ACP -> H+ + ACP + ddca in the cytosol. Dodecanoyl-[acyl-carrier-protein] hydrolase (EC 3.1.2.21), encoded by NODE_2_length_407529_cov_358.911617_22757_20496.

bacterial bioluminescence
- H2O + Dodecanoyl-ACP -> H+ + ACP + ddca in the cytosol. Dodecanoyl-[acyl-carrier-protein] hydrolase (EC 3.1.2.21), encoded by NODE_2_length_407529_cov_358.911617_22757_20496.

mycobacterial sulfolipid biosynthesis
- H2O + Dodecanoyl-ACP -> H+ + ACP + ddca in the cytosol. Dodecanoyl-[acyl-carrier-protein] hydrolase (EC 3.1.2.21), encoded by NODE_2_length_407529_cov_358.911617_22757_20496.

pyrimidine deoxyribonucleotide phosphorylation
- ATP + Deoxynucleoside phosphate <-> ADP + Deoxynucleoside diphosphate in the cytosol. ATP:deoxynucleoside-phosphate phosphotransferase (EC 2.7.4.25, 2.7.4.14, 2.7.4.13), encoded by NODE_1_length_542186_cov_348.989008_395302_394658.

tetrapyrrole biosynthesis I (from glutamate)
- ATP + L-Glutamate + tRNA-Glu -> H+ + AMP + PPi + L-Glutamyl-tRNA-Glu in the cytosol. L-Glutamate:tRNA(Glu) ligase (AMP-forming) (EC 6.1.1.24), encoded by NODE_10_length_57363_cov_359.215393_17800_21531 or NODE_2_length_407529_cov_358.911617_214739_213327.

polymyxin resistance
- L-Glutamate + UDP-L-Ara4O <-> 2-Oxoglutarate + UDP-L-Ara4N in the cytosol. rxn07474 (EC 2.6.1.92, 2.6.1.87), encoded by NODE_3_length_264418_cov_367.729160_219271_220461.

glycogen biosynthesis II (from UDP-D-Glucose)
- branching glycogen -> Glycogen in the cytosol. 1,4-alpha-glucan branching enzyme (glycogen -> bglycogen) (EC 2.4.1.18), encoded by NODE_2_length_407529_cov_358.911617_34181_32376.
- Amylose <-> Glycogen in the cytosol. 1,4-alpha-glucan branching enzyme (EC 2.4.1.18), encoded by NODE_2_length_407529_cov_358.911617_34181_32376.

pyruvate to cytochrome bo oxidase electron transfer
- Pyruvate + H2O + Ubiquinone-8 -> CO2 + Acetate + Ubiquinol-8 in the cytosol. pyruvic (cytochrome b1) dehydrogenase (EC 1.2.5.1, 1.2.2.2), encoded by NODE_5_length_212698_cov_356.816241_45342_46994.

pyruvate to cytochrome bd oxidase electron transfer
- Pyruvate + H2O + Ubiquinone-8 -> CO2 + Acetate + Ubiquinol-8 in the cytosol. pyruvic (cytochrome b1) dehydrogenase (EC 1.2.5.1, 1.2.2.2), encoded by NODE_5_length_212698_cov_356.816241_45342_46994.

androstenedione degradation
- NAD + CoA + Propanal <-> H+ + NADH + Propionyl-CoA in the cytosol. propanal:NAD+ oxidoreductase (CoA-acylating) (EC 1.2.1.87), encoded by NODE_5_length_212698_cov_356.816241_152322_150946.

1,2-propanediol biosynthesis from lactate (engineered)
- NAD + CoA + Propanal <-> H+ + NADH + Propionyl-CoA in the cytosol. propanal:NAD+ oxidoreductase (CoA-acylating) (EC 1.2.1.87), encoded by NODE_5_length_212698_cov_356.816241_152322_150946.

L-arginine degradation IX (arginine:pyruvate transaminase pathway)
- Pyruvate + L-Arginine <-> L-Alanine + 2-Oxo-5-guanidinopentanoate in the cytosol. L-arginine:pyruvate aminotransferase (EC 2.6.1.84), encoded by NODE_3_length_264418_cov_367.729160_204886_205974.

D-galacturonate degradation I
- (2R)-2-hydroxy-4-oxopentanedioate <-> Pyruvate + Glyoxalate in the cytosol. D-4-Hydroxy-2-oxoglutarate glyoxylate-lyase (EC 4.1.1.112, 4.1.1.3, 7.2.4.2), encoded by NODE_1_length_542186_cov_348.989008_399101_397722 and NODE_1_length_542186_cov_348.989008_400353_399229.

trans-4-hydroxy-L-proline degradation I
- 2-Oxoglutarate + (2S,4R)-2-amino-4-hydroxypentanedioate <-> L-Glutamate + (2R)-2-hydroxy-4-oxopentanedioate in the cytosol. L-erythro-4-Hydroxyglutamate:2-oxoglutarate aminotransferase (EC 2.6.1.1), encoded by NODE_2_length_407529_cov_358.911617_253705_252524 or NODE_3_length_264418_cov_367.729160_204916_205986.
- (2R)-2-hydroxy-4-oxopentanedioate <-> Pyruvate + Glyoxalate in the cytosol. D-4-Hydroxy-2-oxoglutarate glyoxylate-lyase (EC 4.1.1.112, 4.1.1.3, 7.2.4.2), encoded by NODE_1_length_542186_cov_348.989008_399101_397722 and NODE_1_length_542186_cov_348.989008_400353_399229.

4-deoxy-L-threo-hex-4-enopyranuronate degradation
- (2R)-2-hydroxy-4-oxopentanedioate <-> Pyruvate + Glyoxalate in the cytosol. D-4-Hydroxy-2-oxoglutarate glyoxylate-lyase (EC 4.1.1.112, 4.1.1.3, 7.2.4.2), encoded by NODE_1_length_542186_cov_348.989008_399101_397722 and NODE_1_length_542186_cov_348.989008_400353_399229.

D-fructuronate degradation
- (2R)-2-hydroxy-4-oxopentanedioate <-> Pyruvate + Glyoxalate in the cytosol. D-4-Hydroxy-2-oxoglutarate glyoxylate-lyase (EC 4.1.1.112, 4.1.1.3, 7.2.4.2), encoded by NODE_1_length_542186_cov_348.989008_399101_397722 and NODE_1_length_542186_cov_348.989008_400353_399229.

D-glucosaminate degradation
- (2R)-2-hydroxy-4-oxopentanedioate <-> Pyruvate + Glyoxalate in the cytosol. D-4-Hydroxy-2-oxoglutarate glyoxylate-lyase (EC 4.1.1.112, 4.1.1.3, 7.2.4.2), encoded by NODE_1_length_542186_cov_348.989008_399101_397722 and NODE_1_length_542186_cov_348.989008_400353_399229.

3,6-anhydro-alpha-L-galactopyranose degradation
- (2R)-2-hydroxy-4-oxopentanedioate <-> Pyruvate + Glyoxalate in the cytosol. D-4-Hydroxy-2-oxoglutarate glyoxylate-lyase (EC 4.1.1.112, 4.1.1.3, 7.2.4.2), encoded by NODE_1_length_542186_cov_348.989008_399101_397722 and NODE_1_length_542186_cov_348.989008_400353_399229.

conversion of succinate to propanoate
- H+ + L-methylmalonyl-CoA -> CO2 + Propionyl-CoA in the cytosol. methylmalonyl-CoA carboxy-lyase (EC 4.1.1.9), encoded by (NODE_1_length_542186_cov_348.989008_400347_399178 and NODE_1_length_542186_cov_348.989008_399116_397782) or NODE_2_length_407529_cov_358.911617_330741_329506.

succinate fermentation to butanoate
- H+ + NADPH + Succinyl-CoA <-> CoA + NADP + 4-Oxobutanoate in the cytosol. succinate-semialdehyde:NADP+ oxidoreductase (CoA-acylating) (EC 1.2.1.76), encoded by NODE_4_length_220726_cov_371.739609_109329_111899.

crotonyl-CoA/ethylmalonyl-CoA/hydroxybutyryl-CoA cycle (engineered)
- H+ + NADPH + Succinyl-CoA <-> CoA + NADP + 4-Oxobutanoate in the cytosol. succinate-semialdehyde:NADP+ oxidoreductase (CoA-acylating) (EC 1.2.1.76), encoded by NODE_4_length_220726_cov_371.739609_109329_111899.

L-methionine salvage from L-homocysteine
- 5-Methyltetrahydropteroyltri-L-glutamate + Selenohomocysteine <-> Tetrahydropteroyltri-L-glutamate + Selenomethionine in the cytosol. 5-methyltetrahydropteroyltri-L-glutamate:L-selenohomocysteine Se-methyltransferase (EC 2.1.1.14), no gene assigned.

hydrogen production I
- 3 H+ + NADH + 2 Reducedferredoxin -> NAD + 2 Oxidizedferredoxin + 2 H2 in the cytosol. hydrogen:NAD+, ferredoxin oxidoreductase (EC 1.12.1.4), encoded by NODE_7_length_161188_cov_341.758775_56709_54979 and NODE_7_length_161188_cov_341.758775_58511_56736.

[2Fe-2S] iron-sulfur cluster biosynthesis
- L-Cysteine + a [ThiI sulfur-carrier protein]-L-cysteine -> L-Alanine + a ThiI persulfide in the cytosol. RXN-9787 (EC 2.8.1.7), encoded by NODE_1_length_542186_cov_348.989008_449881_448715.
- 2 Reducedferredoxin + a ThiI persulfide + Adenylated-ThiS-Proteins -> AMP + 2 Oxidizedferredoxin + a [ThiI sulfur-carrier protein]-L-cysteine + C-terminal Gly-NH-CH(2)-C(O)SH residue in the cytosol. RXN-9788 (EC 2.8.1.7), encoded by NODE_1_length_542186_cov_348.989008_449881_448715.

bis(guanylyl molybdopterin) cofactor sulfurylation
- L-Cysteine + a [ThiI sulfur-carrier protein]-L-cysteine -> L-Alanine + a ThiI persulfide in the cytosol. RXN-9787 (EC 2.8.1.7), encoded by NODE_1_length_542186_cov_348.989008_449881_448715.
- 2 Reducedferredoxin + a ThiI persulfide + Adenylated-ThiS-Proteins -> AMP + 2 Oxidizedferredoxin + a [ThiI sulfur-carrier protein]-L-cysteine + C-terminal Gly-NH-CH(2)-C(O)SH residue in the cytosol. RXN-9788 (EC 2.8.1.7), encoded by NODE_1_length_542186_cov_348.989008_449881_448715.

cytidylyl molybdenum cofactor sulfurylation
- L-Cysteine + a [ThiI sulfur-carrier protein]-L-cysteine -> L-Alanine + a ThiI persulfide in the cytosol. RXN-9787 (EC 2.8.1.7), encoded by NODE_1_length_542186_cov_348.989008_449881_448715.
- 2 Reducedferredoxin + a ThiI persulfide + Adenylated-ThiS-Proteins -> AMP + 2 Oxidizedferredoxin + a [ThiI sulfur-carrier protein]-L-cysteine + C-terminal Gly-NH-CH(2)-C(O)SH residue in the cytosol. RXN-9788 (EC 2.8.1.7), encoded by NODE_1_length_542186_cov_348.989008_449881_448715.

NADP-RED-FD-NADH
- H+ + NADH + 2 NADP + 2 Reducedferredoxin -> NAD + 2 NADPH + 2 Oxidizedferredoxin in the cytosol. Coupled NADP reduction via ferredoxin and NADH (Nfn) (EC 1.6.1.4), encoded by NODE_1_length_542186_cov_348.989008_157462_158283.